One subsystem of AGORA2 Sarcina nov ERR2230135, a genome-scale metabolic model of Sarcina nov ERR2230135, version 2.01: 14 reactions and 1 gene.

- chorismate → 4-hydroxybenzoate + Pyruvate in the cytosol. Chorismate pyruvate lyase (EC 4.1.3.40), no gene assigned. MetaNetX MNXR1161.
- 4-hydroxybenzoate + all-trans-Octaprenyl diphosphate → 3-Octaprenyl-4-hydroxybenzoate + Diphosphate in the cytosol. Hydroxybenzoate octaprenyltransferase (EC 2.5.1.39), no gene assigned. MetaNetX MNXR55621.
- 3-Octaprenyl-4-hydroxybenzoate + proton → 2-Octaprenylphenol + Carbon dioxide in the cytosol. Octaprenyl-hydroxybenzoate decarboxylase (EC 4.1.1.-), no gene assigned. MetaNetX MNXR3978.
- 2-Octaprenylphenol + proton + Nicotinamide adenine dinucleotide phosphate - reduced + O2 → 2-Octaprenyl-6-hydroxyphenol + Water + Nicotinamide adenine dinucleotide phosphate in the cytosol. R04987 (EC 1.14.13.-), encoded by ERR2230135.contigs.RAST.CDS.1028. MetaNetX MNXR15867.
- 2-Octaprenyl-6-hydroxyphenol + S-Adenosyl-L-methionine → 2-Octaprenyl-6-methoxyphenol + S-Adenosyl-L-homocysteine + proton in the cytosol. 2-octaprenyl-6-hydroxyphenol methylase (EC 2.1.1.222, 2.1.1.64), no gene assigned. MetaNetX MNXR3953.
- 2-Octaprenyl-6-methoxyphenol + 2 ATP + 3 Water + Nicotinamide adenine dinucleotide → 2-Octaprenyl-6-methoxy-1,4-benzoquinol + 2 ADP + 3 proton + Nicotinamide adenine dinucleotide - reduced + 2 hydrogenphosphate in the cytosol. 2-octaprenyl-6-methoxyphenol hydroxylase (anaerobic) (EC 1.14.13.-), no gene assigned.
- 2-Octaprenyl-6-methoxy-1,4-benzoquinol + S-Adenosyl-L-methionine → 2-Octaprenyl-3-methyl-6-methoxy- 1,4-benzoquinol + S-Adenosyl-L-homocysteine + proton in the cytosol. 2-Octaprenyl-6-methoxy-benzoquinol methylase (EC 2.1.1.201), no gene assigned. MetaNetX MNXR69584.
- 2-Octaprenyl-3-methyl-6-methoxy- 1,4-benzoquinol + 2 ATP + 3 Water + Nicotinamide adenine dinucleotide → 2-Octaprenyl-3-methyl-5-hydroxy-6-methoxy-1,4-benzoquinol + 2 ADP + 3 proton + Nicotinamide adenine dinucleotide - reduced + 2 hydrogenphosphate in the cytosol. 2-Octaprenyl-3-methyl-6-methoxy-1,4-benzoquinol hydroxylase (anaerobic) (EC 1.14.13.-), no gene assigned. MetaNetX MNXR69587.
- 2-Octaprenyl-3-methyl-5-hydroxy-6-methoxy-1,4-benzoquinol + S-Adenosyl-L-methionine → S-Adenosyl-L-homocysteine + proton + Ubiquinol-8 in the cytosol. 3-Dimethylubiquinonol 3-methyltransferase (EC 2.1.1.64), no gene assigned. MetaNetX MNXR1632.
- S-Adenosyl-L-homocysteine + proton + Menaquinone 7 → 2-Demethylmenaquinone 7 + S-Adenosyl-L-methionine in the cytosol. S-adenosylmethione:2-demthylmenaquinone methyltransferase (menaquinone 7), reversed (EC 2.1.1.163), no gene assigned. MetaNetX MNXR81103.
- 2-Demethylmenaquinone 7 + Carbon dioxide + Nicotinamide adenine dinucleotide - reduced + Diphosphate → 1,4-Dihydroxy-2-naphthoate + all-trans-Heptaprenyl diphosphate + Nicotinamide adenine dinucleotide in the cytosol. 1,4-dihydroxy-2-naphthoate polyprenyltransferase (EC 2.5.1.74), no gene assigned. MetaNetX MNXR79883.
- 1,4-Dihydroxy-2-naphthoate + proton + all-trans-Octaprenyl diphosphate → 2-Demethylmenaquinol 8 + Carbon dioxide + Diphosphate in the cytosol. 1,4-dihydroxy-2-naphthoate octaprenyltransferase (EC 2.5.1.74), no gene assigned. MetaNetX MNXR55224.
- 2-Demethylmenaquinol 8 + S-Adenosyl-L-methionine → S-Adenosyl-L-homocysteine + proton + Menaquinol 8 in the cytosol. S-adenosylmethione:2-demthylmenaquinole methyltransferase (menaquinone 8) (EC 2.1.1.163), no gene assigned. MetaNetX MNXR710.
- 2-Octaprenylphenol + 2 ATP + 3 Water + Nicotinamide adenine dinucleotide → 2-Octaprenyl-6-hydroxyphenol + 2 ADP + 3 proton + Nicotinamide adenine dinucleotide - reduced + 2 hydrogenphosphate in the cytosol. 2-Octaprenylphenol hydroxylase (anaerobic), no gene assigned. MetaNetX MNXR3981.

Subsystem: Ubiquinone and other terpenoid-quinone biosynthesis